28118.0 (lanl/friendlyNets): Terpenoid backbone biosynthesis
Organism: Odoribacter splanchnicus
12 reactions and 6 genes.
The model file names no subsystems; reactions are grouped by the subsystem or pathway that their identifiers have in BiGG, VMH, KEGG or MetaCyc, so a group may be only a fragment of its pathway.

1. 1-Deoxy-D-xylulose-5-phosphate isomeroreductase, EC 1.1.1.267
   2-C-methyl-D-erythritol4-phosphate + NADP <=> 1-deoxy-D-xylulose5-phosphate + NADPH + H+  (cytosol)
   Genes: SNV34404.1

2. CTP: 2-C-Methyl-D-erythritol 4-phosphate cytidylyltransferase, EC 2.7.7.60
   CTP + 2-C-methyl-D-erythritol4-phosphate => PPi + 4--cytidine5-diphospho-2-C-methyl-D-erythritol  (cytosol)
   Genes: SNV46468.1

3. ATP:4-(Cytidine 5'-diphospho)-2-C-methyl-D-erythritol 2-phosphotransferase, EC 2.7.1.148
   4--cytidine5-diphospho-2-C-methyl-D-erythritol + ATP => ADP + H+ + 2-phospho-4--cytidine5-diphospho-2-C-methyl-D-erythritol  (cytosol)
   Genes: SNV27475.1

4. 2-Phospho-4-(cytidine 5'-diphospho)-2-C-methyl-D-erythritol CMP-lyase (cyclizing), EC 4.6.1.12
   2-phospho-4--cytidine5-diphospho-2-C-methyl-D-erythritol <=> 2-C-methyl-D-erythritol2-4-cyclodiphosphate + CMP  (cytosol)
   Genes: SNV38356.1

5. (E)-4-hydroxy-3-methylbut-2-en-1-yl-diphosphate:oxidized ferredoxinoxidoreductase (hydrating), EC 1.17.7.1
   2 H+ + 2-C-methyl-D-erythritol2-4-cyclodiphosphate + 2 Reducedferredoxin => H2O + 1-Hydroxy-2-methyl-2-butenyl 4-diphosphate + 2 Oxidizedferredoxin  (cytosol)

6. 1-hydroxy-2-methyl-2-(E)-butenyl 4-diphosphate reductase (dmpp), EC 1.17.1.2
   1-Hydroxy-2-methyl-2-butenyl 4-diphosphate + NADH + H+ => DMAPP + H2O + NAD  (cytosol)
   Genes: SNV26356.1

7. Dimethylallyl-diphosphate:isopentenyl-diphosphate, EC 2.5.1.1
   Isopentenyldiphosphate + DMAPP => Geranyldiphosphate + PPi + H+  (cytosol)

8. Geranyl-diphosphate:isopentenyl-diphosphate geranyltrans-transferase, EC 2.5.1.10
   Isopentenyldiphosphate + Geranyldiphosphate => PPi + H+ + Farnesyldiphosphate  (cytosol)

9. trans,trans-Farnesyl-diphosphate:isopentenyl-diphosphate farnesyltranstransferase, EC 2.5.1.29
   Isopentenyldiphosphate + Farnesyldiphosphate => Geranylgeranyl diphosphate + PPi + H+  (cytosol)
   Genes: SNV41061.1

10. (2E,6E)-farnesyl-diphosphate:isopentenyl-diphosphate farnesyltranstransferase (adding 4 isopentenyl units), EC 2.5.1.30
   4 Isopentenyldiphosphate + Farnesyldiphosphate => 4 PPi + 4 H+ + all-trans-Heptaprenyl diphosphate  (cytosol)

11. isopentenyl-diphosphate:NAD(P)+ oxidoreductase, EC 1.17.1.2
   NADPH + H+ + 1-Hydroxy-2-methyl-2-butenyl 4-diphosphate => H2O + NADP + Isopentenyldiphosphate  (cytosol)
   Genes: SNV26356.1

12. (2E,6E)-farnesyl-diphosphate:isopentenyl-diphosphate cistransferase (adding 8 isopentenyl units), EC 2.5.1.31
   7 Isopentenyldiphosphate + trans,trans,cis-Geranylgeranyl diphosphate => 7 PPi + 7 H+ + Bactoprenyl diphosphate  (cytosol)

Genes: SNV41061.1, SNV34404.1, SNV38356.1, SNV27475.1, SNV26356.1, SNV46468.1